AGORA 1.03 Lactobacillus plantarum WCFS1: Cell wall biosynthesis
Organism: Lactobacillus plantarum WCFS1
66 reactions and 34 genes.

1. CDP-glycerol polyglycerophosphate glycerophosphotransferase (CDPGLYCGPT)
   N-Acetyl-beta-D-mannosaminyl-1,4-N-acetyl-D- glucosaminyldiphosphoundecaprenol + 45 CDPglycerol ⇌ 45 CMP + 45 proton + Prenol-45n teichoic acid  (cytosol)
   Genes: (220668.9.peg.1670 and 220668.9.peg.223) or (220668.9.peg.223 and 220668.9.peg.224)

2. D-alanine-polyphosphoribitol ligase (ALAPGPL)
   45 D-alanine + 45 ATP + Prenol-45n teichoic acid → 45 AMP + 45 Water + 45 Diphosphate + Prenol-45n teichoic acid-alanine substituted  (cytosol)
   Genes: (220668.9.peg.1179 and 220668.9.peg.1703 and 220668.9.peg.1705 and 220668.9.peg.1706) or (220668.9.peg.1703 and 220668.9.peg.1704 and 220668.9.peg.1705 and 220668.9.peg.1706)

3. Teichoic acid D-alanine substituted export (TECAAE)
   Peptidoglycan polymer (n-1 subunits) + Prenol-45n teichoic acid-alanine substituted ⇌ glycerol teichoic acid (n=45), linked, D-ala substituted + Undecaprenyl phosphate  (cytosol)
   Genes: 220668.9.peg.291 and 220668.9.peg.292

4. UDP-N-acetylglucosamine:undecaprenylphosphate N-acetylglucosamine -1-phosphate transferase (ACGAMT)
   UDP-N-acetyl-alpha-D-glucosamine(2-) + Undecaprenyl phosphate → UMP + Undecaprenyl diphospho N-acetyl-glucosamine  (cytosol)
   Genes: 220668.9.peg.615

5. Minor teichoic acid synthesis (n=30) (TECA4S)
   Water + 30 UDP-N-acetyl-D-galactosamine(2-) + 30 UDPglucose ⇌ minor teichoic acid (acetylgalactosamine glucose phosphate, n=30) + 30 UDP + 30 UMP  (cytosol)

6. phospho-N-acetylmuramoyl-pentapeptide-transferase (gamma-glutamate) (PAPPT2), EC 2.7.8.13
   UDP-N-acetylmuramoyl-L-alanyl-gamma-D-glutamyl-L-lysyl-D-alanyl-D-alanine + Undecaprenyl phosphate → Undecaprenyl-diphospho-N-acetylmuramoyl-L-alanyl-gamma-D-glutamyl-L-lysyl-D-alanyl-D-alanine + UMP  (cytosol)
   Genes: 220668.9.peg.1858

7. UDP-N-acetylglucosamine-N-acetylmuramyl-(pentapeptide)pyrophosphoryl-undecaprenol N-acetylglucosamine transferase (UAGPT2), EC 2.4.1.227
   Undecaprenyl-diphospho-N-acetylmuramoyl-L-alanyl-gamma-D-glutamyl-L-lysyl-D-alanyl-D-alanine + UDP-N-acetyl-alpha-D-glucosamine(2-) → proton + Undecaprenyl-diphospho-N-acetylmuramoyl-(N-acetylglucosamine)-L-alanyl-gamma-D-glutamyl-L-lysyl-D-alanyl-D-alanine + UDP  (cytosol)
   Genes: 220668.9.peg.1856

8. glutamine synthetase (uaaGgla) (GLNSP2), EC 6.3.1.2, 6.3.5.-
   ATP + Ammonium + Undecaprenyl-diphospho-N-acetylmuramoyl-(N-acetylglucosamine)-L-alanyl-gamma-D-glutamyl-L-lysyl-D-alanyl-D-alanine → ADP + proton + hydrogenphosphate + Undecaprenyl-diphospho-N-acetylmuramoyl-(N-acetylglucosamine)-L-alanyl-D-isoglutaminyl-L-lysyl-D-alanyl-D-alanine  (cytosol)
   Genes: 220668.9.peg.1332

9. phospho-N-acetylmuramoyl-pentapeptide-transferase (meso-2,6-diaminopimelate) (PAPPT3), EC 2.7.8.13
   Undecaprenyl phosphate + UDP-N-acetylmuramoyl-L-alanyl-D-glutamyl-meso-2,6-diaminopimeloyl-D-alanyl-D-alanine → Undecaprenyl-diphospho-N-acetylmuramoyl-L-alanyl-D-glutamyl-meso-2,6-diaminopimeloyl-D-alanyl-D-alanine + UMP  (cytosol)
   Genes: 220668.9.peg.1858

10. UDP-N-acetylglucosamine-N-acetylmuramyl-(pentapeptide)pyrophosphoryl-undecaprenol N-acetylglucosamine transferase (UAGPT3), EC 2.4.1.227
   UDP-N-acetyl-alpha-D-glucosamine(2-) + Undecaprenyl-diphospho-N-acetylmuramoyl-L-alanyl-D-glutamyl-meso-2,6-diaminopimeloyl-D-alanyl-D-alanine → proton + Undecaprenyl-diphospho-N-acetylmuramoyl-(N-acetylglucosamine)-L-ala-D-glu-meso-2,6-diaminopimeloyl-D-ala-D-ala + UDP  (cytosol)
   Genes: 220668.9.peg.1856

11. glutamine synthetase (uaagmda) (GLNSP3), EC 6.3.1.2
   ATP + Ammonium + Undecaprenyl-diphospho-N-acetylmuramoyl-(N-acetylglucosamine)-L-ala-D-glu-meso-2,6-diaminopimeloyl-D-ala-D-ala → ADP + proton + hydrogenphosphate + Undecaprenyl-diphospho-N-acetylmuramoyl-(N-acetylglucosamine)-L-alanyl-D-glutaminyl-meso-2,6-diaminopimeloyl-D-alanyl-D-alanine  (cytosol)
   Genes: 220668.9.peg.1332

12. Peptidoglycan subunit synthesis (PEPGLY)
   Peptidoglycan polymer (n-1 subunits) + proton + Undecaprenyl-diphospho-N-acetylmuramoyl-(N-acetylglucosamine)-L-ala-D-glu-meso-2,6-diaminopimeloyl-D-ala-D-ala → Peptidoglycan polymer (n subunits) + carbon dioxide + Undecaprenyl diphosphate  (cytosol)
   Genes: 220668.9.peg.1185 or 220668.9.peg.1477

13. undecaprenyl-diphosphatase (UDCPDP)
   Water + Undecaprenyl diphosphate → proton + hydrogenphosphate + Undecaprenyl phosphate  (cytosol)
   Genes: 220668.9.peg.2837

14. Teichoic acid glucose substituted export (TECAGE)
   Peptidoglycan polymer (n-1 subunits) + Prenol-45n teichoic acid-glucose substituted ⇌ glycerol teichoic acid (n=45), linked, glucose substituted + Undecaprenyl phosphate  (cytosol)
   Genes: 220668.9.peg.291 and 220668.9.peg.292

15. Teichoic acid unsubstituted export (TECAUE)
   Peptidoglycan polymer (n-1 subunits) + Prenol-45n teichoic acid ⇌ glycerol teichoic acid (n=45), linked, unsubstituted + Undecaprenyl phosphate  (cytosol)
   Genes: 220668.9.peg.291 and 220668.9.peg.292

16. Polyglycerol-phosphate alpha-glucosyltransferase (PGPGT)
   Prenol-45n teichoic acid + 45 UDPglucose ⇌ 45 proton + Prenol-45n teichoic acid-glucose substituted + 45 UDP  (cytosol)
   Genes: 220668.9.peg.1099 or (220668.9.peg.1105 and 220668.9.peg.1106) or 220668.9.peg.2104 or (220668.9.peg.2377 and 220668.9.peg.2378)

17. glucosamine-1-phosphate N-acetyltransferase (G1PACT), EC 2.3.1.157, 2.3.1.4
   Acetyl-CoA + D-Glucosamine 1-phosphate → N-Acetyl-D-glucosamine 1-phosphate + Coenzyme A + proton  (cytosol)
   Genes: 220668.9.peg.385

18. glutamine synthetase (uaaAgld) (GLNSP1), EC 6.3.1.2
   ATP + Ammonium + Undecaprenyl-diphospho-N-acetylmuramoyl-(N-acetylglucosamine)-L-alanyl-D-glutamyl-L-lysyl-D-alanyl-D-alanine → ADP + proton + hydrogenphosphate + Undecaprenyl-diphospho-N-acetylmuramoyl-(N-acetylglucosamine)-L-alanyl-D-glutaminyl-L-lysyl-D-alanyl-D-alanine  (cytosol)
   Genes: 220668.9.peg.1332

19. Hexadecanoyl(palmitoyl)-glycerol-3-phosphate O-acyltransferase (HDG3PACT)
   Glycerol 3-phosphate + fa6coa,Iso-C16:0 CoA Isohexadecanoyl-CoA ⇌ 1-hexadecanoyl-sn-glycerol 3-phosphate + Coenzyme A  (cytosol)
   Genes: 220668.9.peg.1376 and 220668.9.peg.1553

20. phosphoglucosamine mutase (PGAMT), EC 5.4.2.10
   D-Glucosamine 1-phosphate ⇌ D-Glucosamine 6-phosphate  (cytosol)
   Genes: 220668.9.peg.695

21. Stearoyl-glycerol-3-phosphate O-acyltransferase (SGAT)
   Glycerol 3-phosphate + Stearoyl-CoA (n-C18:0CoA) → 1-octadecanoyl-sn-glycerol 3-phosphate + Coenzyme A  (cytosol)
   Genes: 220668.9.peg.1376 and 220668.9.peg.1553

22. Tetradecanoyl-CoA(myristoyl)-glycerol-3-phosphate O-acyltransferase (TDG3PACT)
   Glycerol 3-phosphate + Tetradecanoyl-CoA (n-C14:0CoA) ⇌ 1-tetradecanoyl-sn-glycerol 3-phosphate + Coenzyme A  (cytosol)
   Genes: 220668.9.peg.1376 and 220668.9.peg.1553

23. DTDP-4-Dehydrorhamnose 3, 5-Epimerase (TDPDRE), EC 5.1.3.13
   dTDP-4-dehydro-6-deoxy-alpha-D-glucose(2-) → dTDP-4-dehydro-6-deoxy-L-mannose(2-)  (cytosol)
   Genes: 220668.9.peg.1006

24. myristoyl-lipoteichoic acid synthesis (n=24), linked, unsubstituted (TECA1S140)
   24 CDPglycerol + Diglucosyl-1,2 dimyristoylglycerol ⇌ 24 CMP + 24 proton + Myristoyllipoteichoic acid (n=24), linked, unsubstituted  (cytosol)
   Genes: 220668.9.peg.223

25. Myristoyl-lipoteichoic acid synthesis n=24 linked glucose substituted (TECA2S140)
   Myristoyllipoteichoic acid (n=24), linked, unsubstituted + 24 UDPglucose ⇌ 24 proton + Myristoyllipoteichoic acid (n=24), linked, glucose substituted + 24 UDP  (cytosol)
   Genes: 220668.9.peg.1099 or (220668.9.peg.1105 and 220668.9.peg.1106) or 220668.9.peg.2104 or (220668.9.peg.2377 and 220668.9.peg.2378)

26. Myristoyl-lipoteichoic acid synthesis n=24 unlinked D-alanine substituted (TECA3S140)
   24 D-alanine + 24 ATP + Myristoyllipoteichoic acid (n=24), linked, unsubstituted → 24 AMP + 24 Water + Myristoyllipoteichoic acid (n=24), linked, D-alanine substituted + 24 Diphosphate  (cytosol)
   Genes: 220668.9.peg.1703

27. myristoyl-lipoteichoic acid synthesis (n=24), linked, N-acetylglucosamine substituted (TECA5S140)
   Myristoyllipoteichoic acid (n=24), linked, unsubstituted + 24 UDP-N-acetyl-alpha-D-glucosamine(2-) ⇌ 24 proton + Myristoyllipoteichoic acid (n=24), linked, N-acetyl-D-glucosamine + 24 UDP  (cytosol)
   Genes: 220668.9.peg.615

28. palmitoyl-lipoteichoic acid synthesis (n=24), linked, unsubstituted (TECA1S160)
   24 CDPglycerol + Diglucosyl-1,2 dipalmitoylglycerol ⇌ 24 CMP + 24 proton + Palmitoyllipoteichoic acid (n=24), linked, unsubstituted  (cytosol)
   Genes: 220668.9.peg.223

29. Palmitoyl-lipoteichoic acid synthesis n=24 linked glucose substituted (TECA2S160)
   Palmitoyllipoteichoic acid (n=24), linked, unsubstituted + 24 UDPglucose ⇌ 24 proton + Palmitoyllipoteichoic acid (n=24), linked, glucose substituted + 24 UDP  (cytosol)
   Genes: 220668.9.peg.1099 or (220668.9.peg.1105 and 220668.9.peg.1106) or 220668.9.peg.2104 or (220668.9.peg.2377 and 220668.9.peg.2378)

30. Palmitoyl-lipoteichoic acid synthesis n=24 unlinked D-alanine substituted (TECA3S160)
   24 D-alanine + 24 ATP + Palmitoyllipoteichoic acid (n=24), linked, unsubstituted → 24 AMP + 24 Water + Palmitoyllipoteichoic acid (n=24), linked, D-alanine substituted + 24 Diphosphate  (cytosol)
   Genes: 220668.9.peg.1703

31. palmitoyl-lipoteichoic acid synthesis (n=24), linked, N-acetylglucosamine substituted (TECA5S160)
   Palmitoyllipoteichoic acid (n=24), linked, unsubstituted + 24 UDP-N-acetyl-alpha-D-glucosamine(2-) ⇌ 24 proton + Palmitoyllipoteichoic acid (n=24), linked, N-acetyl-D-glucosamine + 24 UDP  (cytosol)
   Genes: 220668.9.peg.615

32. stearoyl-lipoteichoic acid synthesis (n=24), linked, unsubstituted (TECA1S180)
   24 CDPglycerol + Diglucosyl-1,2 distearoylglycerol ⇌ 24 CMP + 24 proton + Stearoyllipoteichoic acid (n=24), linked, unsubstituted  (cytosol)
   Genes: 220668.9.peg.223

33. Stearoyl-lipoteichoic acsd synthesis n=24 linked glucose substituted (TECA2S180)
   Stearoyllipoteichoic acid (n=24), linked, unsubstituted + 24 UDPglucose ⇌ 24 proton + Stearoyllipoteichoic acid (n=24), linked, glucose substituted + 24 UDP  (cytosol)
   Genes: 220668.9.peg.1099 or (220668.9.peg.1105 and 220668.9.peg.1106) or 220668.9.peg.2104 or (220668.9.peg.2377 and 220668.9.peg.2378)

34. Stearoyl-lipoteichoic acid synthesis n=24 unlinked D-alanine substituted (TECA3S180)
   24 D-alanine + 24 ATP + Stearoyllipoteichoic acid (n=24), linked, unsubstituted → 24 AMP + 24 Water + 24 Diphosphate + Stearoyllipoteichoic acid (n=24), linked, D-alanine substituted  (cytosol)
   Genes: 220668.9.peg.1703

35. stearoyl-lipoteichoic acid synthesis (n=24), linked, N-acetylglucosamine substituted (TECA5S180)
   Stearoyllipoteichoic acid (n=24), linked, unsubstituted + 24 UDP-N-acetyl-alpha-D-glucosamine(2-) ⇌ 24 proton + Stearoyllipoteichoic acid (n=24), linked, N-acetyl-D-glucosamine + 24 UDP  (cytosol)
   Genes: 220668.9.peg.615

36. anteisopentadecanoyl-lipoteichoic acid synthesis (n=24), linked, unsubstituted (TECA1SAI15)
   24 CDPglycerol + Diglucosyl-1,2 dianteisopentadecanoylglycerol ⇌ Anteisopentadecanoyllipoteichoic acid (n=24), linked, unsubstituted + 24 CMP + 24 proton  (cytosol)
   Genes: 220668.9.peg.223

37. Anteisopentadecanoyl-lipoteichoic acid synthesis n=24 linked glucose substituted (TECA2SAI15)
   Anteisopentadecanoyllipoteichoic acid (n=24), linked, unsubstituted + 24 UDPglucose ⇌ Anteisopentadecanoyllipoteichoic acid (n=24), linked, glucose substituted + 24 proton + 24 UDP  (cytosol)
   Genes: 220668.9.peg.1099 or (220668.9.peg.1105 and 220668.9.peg.1106) or 220668.9.peg.2104 or (220668.9.peg.2377 and 220668.9.peg.2378)

38. Anteisopentadecanoyl-lipoteichoic acid synthesis n=24 unlinked D-alanine substituted (TECA3SAI15)
   Anteisopentadecanoyllipoteichoic acid (n=24), linked, unsubstituted + 24 D-alanine + 24 ATP → Anteisopentadecanoyllipoteichoic acid (n=24), linked, D-alanine substituted + 24 AMP + 24 Water + 24 Diphosphate  (cytosol)
   Genes: 220668.9.peg.1703

39. anteisopentadecanoyl-lipoteichoic acid synthesis (n=24), linked, N-acetylglucosamine substituted (TECA5SAI15)
   Anteisopentadecanoyllipoteichoic acid (n=24), linked, unsubstituted + 24 UDP-N-acetyl-alpha-D-glucosamine(2-) ⇌ Anteisopentadecanoyllipoteichoic acid (n=24), linked, N-acetyl-D-glucosamine + 24 proton + 24 UDP  (cytosol)
   Genes: 220668.9.peg.615

40. anteisoheptadecanoyl-lipoteichoic acid synthesis (n=24), linked, unsubstituted (TECA1SAI17)
   24 CDPglycerol + Diglucosyl-1,2 dianteisoheptadecanoylglycerol ⇌ Anteisoheptadecanoyllipoteichoic acid (n=24), linked, unsubstituted + 24 CMP + 24 proton  (cytosol)
   Genes: 220668.9.peg.223

41. Anteisoheptadecanoyl-lipoteichoic acid synthesis n=24 linked glucose substituted (TECA2SAI17)
   Anteisoheptadecanoyllipoteichoic acid (n=24), linked, unsubstituted + 24 UDPglucose ⇌ Anteisoheptadecanoyllipoteichoic acid (n=24), linked, glucose substituted + 24 proton + 24 UDP  (cytosol)
   Genes: 220668.9.peg.1099 or (220668.9.peg.1105 and 220668.9.peg.1106) or 220668.9.peg.2104 or (220668.9.peg.2377 and 220668.9.peg.2378)

42. Anteisoheptadecanoyl-lipoteichoic acid synthesis n=24 unlinked D-alanine substituted (TECA3SAI17)
   Anteisoheptadecanoyllipoteichoic acid (n=24), linked, unsubstituted + 24 D-alanine + 24 ATP → Anteisoheptadecanoyllipoteichoic acid (n=24), linked, D-alanine substituted + 24 AMP + 24 Water + 24 Diphosphate  (cytosol)
   Genes: 220668.9.peg.1703

43. anteisoheptadecanoyl-lipoteichoic acid synthesis (n=24), linked, N-acetylglucosamine substituted (TECA5SAI17)
   Anteisoheptadecanoyllipoteichoic acid (n=24), linked, unsubstituted + 24 UDP-N-acetyl-alpha-D-glucosamine(2-) ⇌ Anteisoheptadecanoyllipoteichoic acid (n=24), linked, N-acetyl-D-glucosamine + 24 proton + 24 UDP  (cytosol)
   Genes: 220668.9.peg.615

44. isotetradecanoyl-lipoteichoic acid synthesis (n=24), linked, unsubstituted (TECA1SI14)
   24 CDPglycerol + Diglucosyl-1,2 diisotetradecanoylglycerol ⇌ 24 CMP + 24 proton + Isotetradecanoyllipoteichoic acid (n=24), linked, unsubstituted  (cytosol)
   Genes: 220668.9.peg.223

45. Isotetradecanoyl-lipoteichoic acid synthesis n=24 linked glucose substituted (TECA2SI14)
   Isotetradecanoyllipoteichoic acid (n=24), linked, unsubstituted + 24 UDPglucose ⇌ 24 proton + Isotetradecanoyllipoteichoic acid (n=24), linked, glucose substituted + 24 UDP  (cytosol)
   Genes: 220668.9.peg.1099 or (220668.9.peg.1105 and 220668.9.peg.1106) or 220668.9.peg.2104 or (220668.9.peg.2377 and 220668.9.peg.2378)

46. Isotetradecanoyl-lipoteichoic acid synthesis n=24 unlinked D-alanine substituted (TECA3SI14)
   24 D-alanine + 24 ATP + Isotetradecanoyllipoteichoic acid (n=24), linked, unsubstituted → 24 AMP + 24 Water + Isotetradecanoyllipoteichoic acid (n=24), linked, D-alanine substituted + 24 Diphosphate  (cytosol)
   Genes: 220668.9.peg.1703

47. isotetradecanoyl-lipoteichoic acid synthesis (n=24), linked, N-acetylglucosamine substituted (TECA5SI14)
   Isotetradecanoyllipoteichoic acid (n=24), linked, unsubstituted + 24 UDP-N-acetyl-alpha-D-glucosamine(2-) ⇌ 24 proton + Isotetradecanoyllipoteichoic acid (n=24), linked, N-acetyl-D-glucosamine + 24 UDP  (cytosol)
   Genes: 220668.9.peg.615

48. isopentadecanoyl-lipoteichoic acid synthesis (n=24), linked, unsubstituted (TECA1SI15)
   24 CDPglycerol + Diglucosyl-1,2 diisopentadecanoylglycerol ⇌ 24 CMP + 24 proton + Isopentadecanoyllipoteichoic acid (n=24), linked, unsubstituted  (cytosol)
   Genes: 220668.9.peg.223

49. Isopentadecanoyl-lipoteichoic acid synthesis n=24 linked glucose substituted (TECA2SI15)
   Isopentadecanoyllipoteichoic acid (n=24), linked, unsubstituted + 24 UDPglucose ⇌ 24 proton + Isopentadecanoyllipoteichoic acid (n=24), linked, glucose substituted + 24 UDP  (cytosol)
   Genes: 220668.9.peg.1099 or (220668.9.peg.1105 and 220668.9.peg.1106) or 220668.9.peg.2104 or (220668.9.peg.2377 and 220668.9.peg.2378)

50. Isopentadecanoyl-lipoteichoic acid synthesis n=24 unlinked D-alanine substituted (TECA3SI15)
   24 D-alanine + 24 ATP + Isopentadecanoyllipoteichoic acid (n=24), linked, unsubstituted → 24 AMP + 24 Water + Isopentadecanoyllipoteichoic acid (n=24), linked, D-alanine substituted + 24 Diphosphate  (cytosol)
   Genes: 220668.9.peg.1703

51. isopentadecanoyl-lipoteichoic acid synthesis (n=24), linked, N-acetylglucosamine substituted (TECA5SI15)
   Isopentadecanoyllipoteichoic acid (n=24), linked, unsubstituted + 24 UDP-N-acetyl-alpha-D-glucosamine(2-) ⇌ 24 proton + Isopentadecanoyllipoteichoic acid (n=24), linked, N-acetyl-D-glucosamine + 24 UDP  (cytosol)
   Genes: 220668.9.peg.615

52. isohexadecanoyl-lipoteichoic acid synthesis (n=24), linked, unsubstituted (TECA1SI16)
   24 CDPglycerol + Diglucosyl-1,2 diisohexadecanoylglycerol ⇌ 24 CMP + 24 proton + Isohexadecanoyllipoteichoic acid (n=24), linked, unsubstituted  (cytosol)
   Genes: 220668.9.peg.223

53. Isohexadecanoyl-lipoteichoic acid synthesis n=24 linked glucose substituted (TECA2SI16)
   Isohexadecanoyllipoteichoic acid (n=24), linked, unsubstituted + 24 UDPglucose ⇌ 24 proton + Isohexadecanoyllipoteichoic acid (n=24), linked, glucose substituted + 24 UDP  (cytosol)
   Genes: 220668.9.peg.1099 or (220668.9.peg.1105 and 220668.9.peg.1106) or 220668.9.peg.2104 or (220668.9.peg.2377 and 220668.9.peg.2378)

54. Isohexadecanoyl-lipoteichoic acid synthesis n=24 unlinked D-alanine substituted (TECA3SI16)
   24 D-alanine + 24 ATP + Isohexadecanoyllipoteichoic acid (n=24), linked, unsubstituted → 24 AMP + 24 Water + Isohexadecanoyllipoteichoic acid (n=24), linked, D-alanine substituted + 24 Diphosphate  (cytosol)
   Genes: 220668.9.peg.1703

55. isohexadecanoyl-lipoteichoic acid synthesis (n=24), linked, N-acetylglucosamine substituted (TECA5SI16)
   Isohexadecanoyllipoteichoic acid (n=24), linked, unsubstituted + 24 UDP-N-acetyl-alpha-D-glucosamine(2-) ⇌ 24 proton + Isohexadecanoyllipoteichoic acid (n=24), linked, N-acetyl-D-glucosamine + 24 UDP  (cytosol)
   Genes: 220668.9.peg.615

56. isoheptadecanoyl-lipoteichoic acid synthesis (n=24), linked, unsubstituted (TECA1SI17)
   24 CDPglycerol + Diglucosyl-1,2 diisoheptadecanoylglycerol ⇌ 24 CMP + 24 proton + Isoheptadecanoyllipoteichoic acid (n=24), linked, unsubstituted  (cytosol)
   Genes: 220668.9.peg.223

57. Isoheptadecanoyl-lipoteichoic acid synthesis n=24 linked glucose substituted (TECA2SI17)
   Isoheptadecanoyllipoteichoic acid (n=24), linked, unsubstituted + 24 UDPglucose ⇌ 24 proton + Isoheptadecanoyllipoteichoic acid (n=24), linked, glucose substituted + 24 UDP  (cytosol)
   Genes: 220668.9.peg.1099 or (220668.9.peg.1105 and 220668.9.peg.1106) or 220668.9.peg.2104 or (220668.9.peg.2377 and 220668.9.peg.2378)

58. Isoheptadecanoyl-lipoteichoic acid synthesis n=24 unlinked D-alanine substituted (TECA3SI17)
   24 D-alanine + 24 ATP + Isoheptadecanoyllipoteichoic acid (n=24), linked, unsubstituted → 24 AMP + 24 Water + Isoheptadecanoyllipoteichoic acid (n=24), linked, D-alanine substituted + 24 Diphosphate  (cytosol)
   Genes: 220668.9.peg.1703

59. isoheptadecanoyl-lipoteichoic acid synthesis (n=24), linked, N-acetylglucosamine substituted (TECA5SI17)
   Isoheptadecanoyllipoteichoic acid (n=24), linked, unsubstituted + 24 UDP-N-acetyl-alpha-D-glucosamine(2-) ⇌ 24 proton + Isoheptadecanoyllipoteichoic acid (n=24), linked, N-acetyl-D-glucosamine + 24 UDP  (cytosol)
   Genes: 220668.9.peg.615

60. UDP-N-acetylenolpyruvoylglucosamine reductase (UAPGR), EC 1.3.1.98
   proton + Nicotinamide adenine dinucleotide phosphate - reduced + UDP-N-acetyl-3-O-(1-carboxyvinyl)-D-glucosamine → Nicotinamide adenine dinucleotide phosphate + UDP-N-acetylmuramate  (cytosol)
   Genes: 220668.9.peg.689

61. UDP-N-acetylmuramoyl-L-alanine synthetase (UAMAS), EC 6.3.2.8
   L-alanine + ATP + UDP-N-acetylmuramate → ADP + proton + hydrogenphosphate + UDP-N-acetylmuramoyl-L-alanine  (cytosol)
   Genes: 220668.9.peg.1225

62. UDP-N-acetylmuramoyl-L-alanyl-D-glutamate synthetase (UAMAGS), EC 6.3.2.9
   ATP + D-Glutamate + UDP-N-acetylmuramoyl-L-alanine → ADP + proton + hydrogenphosphate + UDP-N-acetylmuramoyl-L-alanyl-D-glutamate  (cytosol)
   Genes: 220668.9.peg.1857

63. UDP-N-acetylmuramoyl-L-alanyl-D-glutamyl-meso-2,6-diaminopimelate synthetase (UAAGDS), EC 6.3.2.13
   meso-2,6-Diaminoheptanedioate + ATP + UDP-N-acetylmuramoyl-L-alanyl-D-glutamate → ADP + proton + hydrogenphosphate + UDP-N-acetylmuramoyl-L-alanyl-D-gamma-glutamyl-meso-2,6-diaminopimelate  (cytosol)
   Genes: 220668.9.peg.831

64. UDP-N-acetylmuramoyl-L-alanyl-D-glutamyl-meso-2,6-diaminopimeloyl-D-alanyl-D-alanine synthetase (UGMDDS), EC 6.3.2.10
   D-Alanyl-D-alanine + ATP + UDP-N-acetylmuramoyl-L-alanyl-D-gamma-glutamyl-meso-2,6-diaminopimelate → ADP + proton + hydrogenphosphate + UDP-N-acetylmuramoyl-L-alanyl-D-glutamyl-meso-2,6-diaminopimeloyl-D-alanyl-D-alanine  (cytosol)
   Genes: 220668.9.peg.427

65. Undecaprenyl diphosphate synthase (UDCPDPS), EC 2.5.1, 2.5.1.31, 2.5.1.
   Farnesyl diphosphate + 8 Isopentenyl diphosphate → 8 Diphosphate + Undecaprenyl diphosphate  (cytosol)

66. URFGTT, EC 2.1.1.163, 2.1.1.201
   2-Octaprenyl-6-methoxy-1,4-benzoquinone + S-Adenosyl-L-methionine → 2-Octaprenyl-3-methyl-6-methoxy-1,4-benzoquinone + S-Adenosyl-L-homocysteine + proton  (cytosol)
   Genes: 220668.9.peg.2859

Genes: 220668.9.peg.615, 220668.9.peg.1179, 220668.9.peg.1703, 220668.9.peg.1705, 220668.9.peg.1706, 220668.9.peg.1704, 220668.9.peg.1670, 220668.9.peg.223, 220668.9.peg.224, 220668.9.peg.385, 220668.9.peg.1332, 220668.9.peg.1376, 220668.9.peg.1553, 220668.9.peg.1858, 220668.9.peg.1185, 220668.9.peg.1477, 220668.9.peg.695, 220668.9.peg.1099, 220668.9.peg.1105, 220668.9.peg.1106, 220668.9.peg.2104, 220668.9.peg.2377, 220668.9.peg.2378, 220668.9.peg.1006, 220668.9.peg.291, 220668.9.peg.292, 220668.9.peg.831, 220668.9.peg.1856, 220668.9.peg.1857, 220668.9.peg.1225, 220668.9.peg.689, 220668.9.peg.2837, 220668.9.peg.427, 220668.9.peg.2859